Plant polysaccharide degradation in Cellulosilyticum lentocellum DSM 5427
Subsystem of AGORA 1.03 Cellulosilyticum lentocellum DSM 5427, a genome-scale metabolic model of Cellulosilyticum lentocellum DSM 5427. It holds 8 reactions and 8 genes.

1. arabinotriose arabinosidase (ARABASE3e)
   Arabinotriose + 2 H2O => 3 L-arabinose  (extracellular space)
   Genes: g.2732.peg.2306

2. Cellulose degradation, assumed extracellular (CELLUL_DEGe)
   Cellulose, chain length 500 glc_D assumed, DOI: 10.1002/anie.200460587 + 499 H2O => 500 D-glucose  (extracellular space)

3. Alpha-galactosidase (EC 3.2.1.22) (MANA4)
   H2O + mannotriose (beta-1,4) <=> D-Galactose + Melibiose  (cytosol)
   Genes: g.2732.peg.858 or g.2732.peg.2243 or g.2732.peg.2918 or g.2732.peg.1381 or g.2732.peg.1136 or g.2732.peg.1260

4. a-galactosidase (stachyose) (STYSGH)
   H2O + Stachyose <=> D-Galactose + Raffinose  (cytosol)
   Genes: g.2732.peg.1136 or g.2732.peg.1260 or g.2732.peg.2243 or g.2732.peg.858 or g.2732.peg.2918 or g.2732.peg.1381

5. Raffinose galactohydrolase (RAFGH), EC 3.2.1, 3.2.1.22
   H2O + Raffinose => D-Galactose + Sucrose  (cytosol)
   Genes: g.2732.peg.1260 or g.2732.peg.1136 or g.2732.peg.2918 or g.2732.peg.1381 or g.2732.peg.858 or g.2732.peg.2243

6. raffinose hydrolyzing enzyme (RAFH), EC 3.2.1.26
   H2O + Raffinose => D-Fructose + Melibiose  (cytosol)
   Genes: g.2732.peg.2339

7. a-galactosidase (melibiose) (GALS3), EC 3.2.1.22
   H2O + Melibiose => D-Galactose + D-glucose  (cytosol)
   Genes: g.2732.peg.1260 or g.2732.peg.1136 or g.2732.peg.2918 or g.2732.peg.1381 or g.2732.peg.858 or g.2732.peg.2243

8. Xylan degradation, assumed extracellular (XYLAN_DEGe)
   527 H2O + Oat spelt xylan, MW 79200 (DOI: 10.1002/masy.200551405) = 528 xyl_D => 528 aldehydo-D-xylose  (extracellular space)